One subsystem of NP_bin_27_pep (JianfengLiu1/Biohydrogen_GEMs_iMeta), a genome-scale metabolic model of an organism or community that the file does not name: 3 reactions and 2 genes.
The model file names no subsystems; reactions are grouped by the subsystem or pathway that their identifiers have in BiGG, VMH, KEGG or MetaCyc, so a group may be only a fragment of its pathway.

reaction | equation | compartment | EC | gene rule | PMID
Malic enzyme (NAD) | L-Malate + Nicotinamide adenine dinucleotide -> CO2 + Nicotinamide adenine dinucleotide - reduced + Pyruvate | cytosol | 1.1.1.38, 1.1.1.39 | NP_bin_27_GM001220 | -
Malic enzyme (NADP) | L-Malate + Nicotinamide adenine dinucleotide phosphate -> CO2 + Nicotinamide adenine dinucleotide phosphate - reduced + Pyruvate | cytosol | 1.1.1.40 | NP_bin_27_GM001220 | -
Inorganic diphosphatase | H2O + Diphosphate -> H+ + 2 Phosphate | cytosol | 3.6.1.1 | NP_bin_27_GM001448 | -

Subsystem: Anaplerotic Reactions